One subsystem of KBase model GCF_000009865.1, a genome-scale metabolic model of Staphylococcus haemolyticus JCSC1435: 19 reactions and 17 genes.
The model file names no subsystems; reactions are grouped by the subsystem or pathway that their identifiers have in BiGG, VMH, KEGG or MetaCyc, so a group may be only a fragment of its pathway.

1. ATP:shikimate 3-phosphotransferase, EC 2.7.1.71
   ATP + Shikimate ⇌ ADP + H+ + 3-phosphoshikimate  (cytosol)
   Genes: SH_RS06730

2. Phosphoenolpyruvate:3-phosphoshikimate 5-O-(1-carboxyvinyl)-transferase, EC 2.5.1.19
   Phosphoenolpyruvate + 3-phosphoshikimate ⇌ Phosphate + 5-O--1-Carboxyvinyl-3-phosphoshikimate  (cytosol)
   Genes: SH_RS07055

3. 5-O-(1-Carboxyvinyl)-3-phosphoshikimate phosphate-lyase (chorismate-forming), EC 4.2.3.5
   5-O--1-Carboxyvinyl-3-phosphoshikimate → Phosphate + Chorismate  (cytosol)
   Genes: SH_RS07045

4. Chorismate pyruvate-lyase (amino-accepting), EC 4.1.3.27
   L-Glutamine + Chorismate → Pyruvate + L-Glutamate + H+ + Anthranilate  (cytosol)
   Genes: SH_RS07495 and SH_RS07490

5. N-(5-Phospho-D-ribosyl)anthranilate:pyrophosphate phosphoribosyl-transferase, EC 2.4.2.18
   Anthranilate + PRPP → PPi + H+ + N-5-phosphoribosyl-anthranilate  (cytosol)
   Genes: SH_RS07485

6. N-(5-Phospho-beta-D-ribosyl)anthranilate ketol-isomerase, EC 5.3.1.24
   N-5-phosphoribosyl-anthranilate ⇌ 1-(2-carboxyphenylamino)-1-deoxyribulose 5-phosphate  (cytosol)
   Genes: SH_RS07475

7. 1-(2-Carboxyphenylamino)-1-deoxy-D-ribulose-5-phosphate carboxy-lyase(cyclizing), EC 4.1.1.48
   H+ + 1-(2-carboxyphenylamino)-1-deoxyribulose 5-phosphate → H2O + CO2 + Indoleglycerol phosphate  (cytosol)
   Genes: SH_RS07480

8. (1S,2R)-1-C-(indol-3-yl)glycerol 3-phosphate D-glyceraldehyde-3-phosphate-lyase, EC 4.1.2.8, 4.2.1.20
   Indoleglycerol phosphate ⇌ Glyceraldehyde3-phosphate + indol  (cytosol)
   Genes: SH_RS07470 and SH_RS07465

9. L-serine hydro-lyase (adding indole; L-tryptophan-forming), EC 4.2.1.122, 4.2.1.20
   L-Serine + indol → H2O + L-Tryptophan  (cytosol)
   Genes: SH_RS07470 and SH_RS07465

10. chorismate pyruvate-lyase (amino-accepting; anthranilate-forming), EC 4.1.3.27
   NH3 + Chorismate → H2O + Pyruvate + H+ + Anthranilate  (cytosol)
   Genes: SH_RS07495 and SH_RS07490

11. Chorismate pyruvatemutase, EC 5.4.99.5
   Chorismate → Prephenate  (cytosol)

12. Prephenate:NAD+ oxidoreductase(decarboxylating), EC 1.3.1.12
   NAD + Prephenate → NADH + CO2 + p-hydroxyphenylpyruvate  (cytosol)
   Genes: SH_RS07505

13. Prephenate:NADP+ oxidoreductase(decarboxylating), EC 1.3.1.13
   NADP + Prephenate → NADPH + CO2 + p-hydroxyphenylpyruvate  (cytosol)
   Genes: SH_RS07505

14. prephenate hydro-lyase (decarboxylating; phenylpyruvate-forming), EC 4.2.1.51, 4.2.1.91
   H+ + Prephenate → H2O + CO2 + Phenylpyruvate  (cytosol)
   Genes: SH_RS04915

15. L-arogenate:2-oxoglutarate aminotransferase, EC 2.6.1.57, 2.6.1.78
   Oxaloacetate + Pretyrosine ⇌ L-Aspartate + Prephenate  (cytosol)
   Genes: SH_RS10505

16. Shikimate:NADP+ 3-oxidoreductase, EC 1.1.1.25, 1.1.1.282
   NADP + Shikimate ⇌ NADPH + H+ + 3-Dehydroshikimate  (cytosol)
   Genes: SH_RS06435

17. Phosphoenolpyruvate:D-erythrose-4-phosphate C-(1-carboxyvinyl)transferase (phosphate hydrolysing, 2-carboxy-2-oxoethyl-forming), EC 2.5.1.54, 4.1.2.15
   H2O + Phosphoenolpyruvate + D-Erythrose4-phosphate → Phosphate + DAHP  (cytosol)
   Genes: SH_RS05800

18. 2-Dehydro-3-deoxy-D-arabino-heptonate 7-phosphate phosphate-lyase (cyclyzing), EC 4.2.3.4
   DAHP → Phosphate + 5-Dehydroquinate  (cytosol)
   Genes: SH_RS07050

19. 3-Dehydroquinate hydro-lyase, EC 4.2.1.10
   5-Dehydroquinate → H2O + 3-Dehydroshikimate  (cytosol)
   Genes: SH_RS09975

Genes: SH_RS07470, SH_RS07465, SH_RS06730, SH_RS07505, SH_RS07050, SH_RS07495, SH_RS07490, SH_RS06435, SH_RS04915, SH_RS07045, SH_RS10505, SH_RS07475, SH_RS07485, SH_RS07055, SH_RS09975, SH_RS05800, SH_RS07480

Subsystem: Phenylalanine, tyrosine and tryptophan biosynthesis